Phenylalanine metabolism in an organism or community that the file does not name
Subsystem of ipbe_blood_stanway2019 (maureencarey/paradigm), a genome-scale metabolic model of an organism or community that the file does not name. It holds 4 reactions and 3 genes.

reaction | equation | compartment | EC | gene rule | PMID
L-Phenylalanine:2-oxoglutarate aminotransferase | 2-Oxoglutarate + L-Phenylalanine <=> L-Glutamate + Phenylpyruvate | cytosol | 2.6.1.1, 2.6.1.5, 2.6.1.9, 2.6.1.57 | PBANKA_0302300 | -
Phenylpyruvate keto-enol-isomerase | Phenylpyruvate <=> 2-Hydroxy-3-phenylpropenoate | cytosol | 5.3.2.1 | PBANKA_1444000 | -
trans-cinnamate,NADH:oxygen oxidoreductase (2,3-hydroxylating) | NADH + Oxygen + H+ + trans-Cinnamate => NAD+ + cis-3-(3-Carboxyethenyl)-3,5-cyclohexadiene-1,2-diol | mitochondria | 1.14.12.19 | PBANKA_0617900 | -
3-phenylpropanoate,NADH:oxygen oxidoreductase (2,3-hydroxylating) | NADH + Oxygen + H+ + Phenylpropanoate => NAD+ + cis-3-(Carboxy-ethyl)-3,5-cyclo-hexadiene-1,2-diol | mitochondria | 1.14.12.19 | PBANKA_0617900 | -

Genes: PBANKA_0302300, PBANKA_0617900, PBANKA_1444000